Peptidoglycan biosynthesis in Lactiplantibacillus plantarum
Subsystem of Lactobacillus plantarum strain Nizo2259 (Tjmoutinho/Lactobacillus), a genome-scale metabolic model of Lactiplantibacillus plantarum. It holds 7 reactions and 5 genes.
The model file names no subsystems; reactions are grouped by the subsystem or pathway that their identifiers have in BiGG, VMH, KEGG or MetaCyc, so a group may be only a fragment of its pathway.

reaction | equation | compartment | EC | gene rule | PMID
UDP-N-acetylmuramoyl-L-alanyl-D-glutamate:L-lysine gamma-ligase (ADP-forming) | ATP + L-Lysine + UDP-N-acetylmuramoyl-L-alanyl-D-glutamate ⇌ ADP + Phosphate + H+ + UDP-N-acetylmuramoyl-L-alanyl-D-glutamyl-L-lysine | cytosol | 6.3.2.7 | 1590_._234_._peg_._584 | -
Undecaprenyl-diphosphate phosphohydrolase | H2O + Bactoprenyl diphosphate → Phosphate + 2 H+ + Undecaprenylphosphate | cytosol | 3.6.1.27 | 1590_._234_._peg_._642 | -
UDPMurAc(oyl-L-Ala-D-gamma-Glu-L-Lys-D-Ala-D-Ala):undecaprenyl-phosphate phospho-N-acetylmuramoyl-pentapeptide-transferase | Undecaprenylphosphate + UDPMurAc(oyl-L-Ala-D-gamma-Glu-L-Lys-D-Ala-D-Ala) ⇌ UMP + MurAc(oyl-L-Ala-D-gamma-Glu-L-Lys-D-Ala-D-Ala)-diphospho- undecaprenol | cytosol | 2.7.8.13 | 1590_._234_._peg_._722 | -
UDP-N-acetylmuramoyl-L-alanyl-gamma-D-glutamyl-meso-2,6-diaminopimeloyl-D-alanyl-D-alanine:undecaprenyl-phosphate phospho-N-acetylmuramoyl-pentapeptide-transferase | Undecaprenylphosphate + UDP-N-acetylmuramoyl-L-alanyl-D-glutamyl-6-carboxy-L-lysyl-D-alanyl- D-alanine ⇌ UMP + Undecaprenyl-diphospho-N-acetylmuramoyl-L-alanyl-D-glutamyl-meso-2-6-diaminopimeloyl-D-alanyl-D-alanine | cytosol | 2.7.8.13 | 1590_._234_._peg_._722 | -
UDP-N-acetyl-D-glucosamine:undecaprenyl-diphospho-N-acetylmuramoyl-L-alanyl-gamma-D-glutamyl-meso-2,6-diaminopimeloyl-D-alanyl-D-alanine 4-beta-N-acetylglucosaminlytransferase | UDP-N-acetylglucosamine + Undecaprenyl-diphospho-N-acetylmuramoyl-L-alanyl-D-glutamyl-meso-2-6-diaminopimeloyl-D-alanyl-D-alanine ⇌ UDP + Undecaprenyl-diphospho-N-acetylmuramoyl--N-acetylglucosamine-L-ala-D-glu-meso-2-6-diaminopimeloyl-D-ala-D-ala | cytosol | 2.4.1.227 | 1590_._234_._peg_._724 | -
UDP-N-acetyl-D-glucosamine:N-acetyl-alpha-D-muramyl(oyl-L-Ala-gamma-D-Glu-L-Lys-D-Ala-D-Ala)-diphosphoundecaprenol 4-beta-N-acetylglucosaminlytransferase | UDP-N-acetylglucosamine + MurAc(oyl-L-Ala-D-gamma-Glu-L-Lys-D-Ala-D-Ala)-diphospho- undecaprenol ⇌ UDP + Undecaprenyl-diphospho-N-acetylmuramoyl-(N-acetylglucosamine)-L-alanyl-gamma-D-glutamyl-L-lysyl-D-alanyl-D-alanine | cytosol | 2.4.1.227 | 1590_._234_._peg_._724 | -
Undecaprenyl-diphospho-N-acetylmuramoyl-(N-acetylglucosamine)-L-alanyl-gamma-D-glutamyl-L-lysyl-D-alanyl-D-alanine:ammonia ligase (ADP-forming) | ATP + NH3 + Undecaprenyl-diphospho-N-acetylmuramoyl-(N-acetylglucosamine)-L-alanyl-gamma-D-glutamyl-L-lysyl-D-alanyl-D-alanine → ADP + Phosphate + H+ + Undecaprenyl-diphospho-N-acetylmuramoyl-(N-acetylglucosamine)-L-alanyl-D-isoglutaminyl-L-lysyl-D-alanyl-D-alanine | cytosol | 6.3.5.- | 1590_._234_._peg_._574 | -